817.86 (emmamglass/PATHGENN): Riboflavin metabolism
Organism: Bacteroides fragilis
12 reactions and 12 genes.
The model file names no subsystems; reactions are grouped by the subsystem or pathway that their identifiers have in BiGG, VMH, KEGG or MetaCyc, so a group may be only a fragment of its pathway.
Gene identifiers with a prefix, such as bfr:BF0594, appear to be sequence matches in KEGG and can belong to other species.

1. 3,4-Dihydroxy-2-butanone 4-phosphate synthase, EC 4.1.99.12
   D-Ribulose5-phosphate => Formate + H+ + 3-4-dihydroxy-2-butanone4-phosphate  (cytosol)
   Genes: bfr:BF0594 or bfs:BF9343_1005

2. 5-amino-6-(D-ribitylamino)uracil butanedionetransferase, EC 2.5.1.78
   4--1-D-Ribitylamino-5-aminouracil + 3-4-dihydroxy-2-butanone4-phosphate => 6-7-Dimethyl-8--1-D-ribityllumazine + 2 H2O + Phosphate + H+  (cytosol)
   Genes: bfs:BF9343_0837

3. 6,7-Dimethyl-8-(1-D-ribityl)lumazine:6,7-dimethyl-8-(1-D-ribityl), EC 2.5.1.9
   H+ + 2 6-7-Dimethyl-8--1-D-ribityllumazine => Riboflavin + 4--1-D-Ribitylamino-5-aminouracil  (cytosol)
   Genes: bfr:BF2752

4. ATP:riboflavin 5'-phosphotransferase, EC 2.7.1.26
   Riboflavin + ATP <=> FMN + ADP  (cytosol)
   Genes: sbr:SY1_23010 or bfs:BF9343_4040

5. ATP:FMN adenylyltransferase, EC 2.7.7.2
   ATP + FMN => FAD + PPi  (cytosol)
   Genes: sbr:SY1_23010 or bfs:BF9343_4040

6. Fmn Hydrolase, EC 3.1.3.-, 3.1.3.102, 3.1.3.2
   H2O + FMN => Phosphate + H+ + Riboflavin  (cytosol)
   Genes: erm:EYR00_04730 or ale:AV939_07245

7. GTP 7,8-8,9-dihydrolase (diphosphate-forming), EC 3.5.4.25
   3 H2O + GTP => 2,5-Diamino-6-(5'-phosphoribosylamino)-4-pyrimidineone + PPi + Formate + 3 H+  (cytosol)
   Genes: bfr:BF0594 or bfs:BF9343_1005

8. 2,5-Diamino-6-(5-Phospho-D-Ribitylamino)Pyrimidin-4(3H)-One:Nad+ 1'-Oxidoreductase, EC 1.1.1.302
   NADH + H+ + 2,5-Diamino-6-(5'-phosphoribosylamino)-4-pyrimidineone <=> 2,5-diamino-6-ribitylamino-4(3H)-pyrimidinone 5'-phosphate + NAD  (cytosol)
   Genes: lrr:N134_10140

9. 2,5-Diamino-6-(5-Phospho-D-Ribitylamino)Pyrimidin-4(3H)-One:Nadp+ 1'-Oxidoreductase, EC 1.1.1.302
   NADPH + H+ + 2,5-Diamino-6-(5'-phosphoribosylamino)-4-pyrimidineone <=> NADP + 2,5-diamino-6-ribitylamino-4(3H)-pyrimidinone 5'-phosphate  (cytosol)
   Genes: lrr:N134_10140

10. 2,5-Diamino-6-hydroxy-4-(5-phosphoribosylamino)-pyrimidine 2-aminohydrolase, EC 3.5.4.26
   H2O + H+ + 2,5-Diamino-6-(5'-phosphoribosylamino)-4-pyrimidineone => 5-Amino-6--5-phosphoribosylaminouracil + NH3  (cytosol)
   Genes: bfb:VU15_01770

11. 5-Amino-6-(5-Phosphoribitylamino)Uracil:Nadp+ 1'-Oxidoreductase, EC 1.1.1.193
   NADP + 5-Amino-6--5-phosphoribitylaminouracil <=> NADPH + H+ + 5-Amino-6--5-phosphoribosylaminouracil  (cytosol)
   Genes: bfb:VU15_01770

12. 5-amino-6-(5-phosphoribitylamino)uracil phosphatase, EC 3.1.3.-, 3.1.3.104
   5-Amino-6--5-phosphoribitylaminouracil + H2O => Phosphate + 4--1-D-Ribitylamino-5-aminouracil  (cytosol)
   Genes: erm:EYR00_04730 or vig:BKP57_17365 or plv:ERIC2_c29870